EMBL GEMs Lactobacillus paracasei ATCC 334, a genome-scale metabolic model of Lactobacillus paracasei ATCC 334: subsystems with one or two reactions
The model file names no subsystems; reactions are grouped by the subsystem or pathway that their identifiers have in BiGG, VMH, KEGG or MetaCyc, so a group may be only a fragment of its pathway.

Benzoate degradation
1. 3-oxoadipyl-CoA thiolase, EC 2.3.1.174
   CoA + 3-Oxoadipyl-CoA → Acetyl-CoA + Succinyl-CoA  (cytosol)
   Genes: YP_807000.1

Tyrosine metabolism
1. 5 carboxy 2 oxohept 3 enedioate decarboxylation
   H+ + 5-Carboxy-2-oxohept-3-enedioate → CO2 + 2-Hydroxyhepta-2-4-dienedioate  (cytosol)

Carbohydrate Metabolism
1. Acetolactate decarboxylase, EC 4.1.1.5
   (S)-2-Acetolactate + H+ → CO2 + R Acetoin  (cytosol)
   Genes: YP_807041.1

Pyruvate Met
1. Acylphosphatase (2), EC 3.6.1.7
   Acetyl phosphate + H2O → Acetate + H+ + Phosphate  (cytosol)
   Genes: YP_806891.1

Nucleotides
1. Adenylate kinase (d form)
   DAMP + DATP ⇌ 2 DADP  (cytosol)
   Genes: YP_807660.1

Purine metabolism (De novo)
1. Phosphoribosylaminoimidazole carboxylase  ATP dependent
   5-amino-1-(5-phospho-D-ribosyl)imidazole + ATP + CO2 + H2O → 5-amino-1-(5-phospho-D-ribosyl)imidazole-4-carboxylate + ADP + 2 H+ + Phosphate  (cytosol)
   Genes: YP_806969.1 and YP_806970.1

Glycerolipid metabolism
1. Alcohol dehydrogenase  glycerol  NADP, EC 1.1.1.72
   D-Glyceraldehyde + H+ + NADPH → Glycerol + NADP+  (cytosol)
   Genes: YP_807780.1 or YP_807980.1
2. Dihydroxyacetone kinase, EC 2.7.1.29
   ATP + Dihydroxyacetone → ADP + Dihydroxyacetone phosphate + H+  (cytosol)
   Genes: YP_805719.1

Alanine, aspartate and glutamate metabolism
1. Aspartate 4-decarboxylase, EC 4.1.1.12
   L-Aspartate + H+ → L-Alanine + CO2  (cytosol)
   Genes: YP_807903.1

Aromatic Compound degradation
1. Benzoate CoA ligase, EC 6.2.1.25
   ATP + CoA + 4 H+ + Benzoate → AMP + Diphosphate + Benzoyl-CoA  (cytosol)
2. Benzoylsuccinyl-CoA thiolase
   CoA + 4 H+ + O-Succinylbenzoyl-CoA ⇌ Succinyl-CoA + Benzoyl-CoA  (cytosol)

Cellulose Metabolism
1. Celluase
   2 H2O + Cellulose (n=6 repeating units) → 3 Cellobiose  (cytosol)

Alternate Carbon and Nitrogen source, Amines and Polyamines Metabolism
1. CHOLINE-SULFATASE-RXN, EC 3.1.6.6
   H2O + Choline sulfate → Choline + H+ + Sulfate  (cytosol)

Secondary transporters
1. Chorismate transport inout via proton symport
   H+ [extracellular space] + Chorismate [extracellular space] ⇌ Chorismate [cytosol] + H+ [cytosol]
2. 2-dehydro-3-deoxy-D-gluconate transport via proton symport, reversible
   2-Dehydro-3-deoxy-D-gluconate [extracellular space] + H+ [extracellular space] ⇌ 2-Dehydro-3-deoxy-D-gluconate [cytosol] + H+ [cytosol]

Phenylacetyl-CoA pathway
1. 1,2-Dihydroxy-1,2-dihydrophenylacetyl-CoA Hydratase/Isomerase/Ketothiolase complex
   CoA + 2 H2O + 1,2-Dihydroxy-1,2-dihydrophenylacetyl-CoA → (3S)-3-Hydroxyadipyl-CoA + Acetyl-CoA + H+ + H2  (cytosol)

Tetrahydrobiopterin
1. 6,7-dihydropteridine reductase, EC 1.5.1.34
   H+ + NADH + 6,7-Dihydrobiopterin → NAD+ + Tetrahydrobiopterin  (cytosol)
   Genes: YP_805999.1

Aromatic Compounds Degradation, B Ketoadipate pathway
1. Dehydroshikimate dehydratase, EC 4.2.1.118
   3-Dehydroshikimate → H2O + 3,4-Dihydroxybenzoate  (cytosol)

Fatty acid activation
1. Fatty acid  CoA ligase  hexadecanoate, EC 6.2.1.3
   ATP + CoA + Hexadecanoate (n-C16:0) → AMP + Palmitoyl-CoA (n-C16:0CoA) + Diphosphate  (cytosol)
   Genes: YP_807629.1

Fatty Acid Metabolism
1. FAO10
   ATP + 9 CoA + 7 FAD + 8 H2O + 8 NAD+ + Octadecenoate (n-C18:1) → 9 Acetyl-CoA + AMP + 7 FADH2 + 8 H+ + 8 NADH + Diphosphate  (cytosol)
2. FAS200
   3 H+ + Malonyl-CoA + 2 NADPH + Octadecanoate (n-C18:0) → CO2 + CoA + H2O + 2 NADP+ + Arachidic acid  (cytosol)

Fatty acid synthesis
1. Fatty acid biosynthesis (n-C20:0)
   3 H+ + Malonyl-[acyl-carrier protein] + 2 NADPH + Octadecanoyl-ACP (n-C18:0ACP) → Acyl carrier protein + CO2 + H2O + 2 NADP+ + Eicosanoyl-ACP (n-C20:0)  (cytosol)

Fructose and mannose metabolism
1. D Fructose 1 phosphate D glyceraldehyde 3 phosphate lyase, EC 4.1.2.13
   D-Fructose 1-phosphate ⇌ Dihydroxyacetone phosphate + D-Glyceraldehyde  (cytosol)
   Genes: YP_805630.1 or YP_805730.1

Phosphate and sulfur
1. FmnRD dependent monooxygenase  methanesulfonate
   Methanesulfonate + O2 + Flavin mononucleotide reduced → Formaldehyde + FMN + H+ + H2O + Sulfite  (cytosol)
2. Sulfite reductase  NADPH2, EC 1.8.1.2
   4 H+ + 3 NADPH + Sulfite → 3 H2O + Hydrogen sulfide + 3 NADP+  (cytosol)
   Genes: YP_805499.1

Energy Metabolism
1. Quinon:iron(III) oxidoreductase
   2 Fe3+ [extracellular space] + Ubiquinol [cytosol] → 2 Fe2+ [extracellular space] + 2 H+ [extracellular space] + Ubiquinone [cytosol]

Glycolysis
1. GADktpp, EC 1.1.99.3
   FAD [cytosol] + D-Gluconate [periplasm] ⇌ FADH2 [cytosol] + 2-Dehydro-D-gluconate [periplasm]

Glycine, serine and threonine metabolism
1. Glycine-cleavage complex, EC 1.4.4.2
   Glycine + H+ + Lipoylprotein → CO2 + S Aminomethyldihydrolipoylprotein  (cytosol)

One carbon pool by folate
1. Glycine cleavage complex, EC 2.1.2.10
   5,6,7,8-Tetrahydrofolate + S Aminomethyldihydrolipoylprotein → 5,10-Methylenetetrahydrofolate + Ammonium + Dihydrolipolprotein  (cytosol)

Glutamate metabolism
1. Glutamine synthetase, EC 6.3.1.2
   ATP + L-Glutamate + Ammonium → ADP + L-Glutamine + H+ + Phosphate  (cytosol)
   Genes: YP_805736.1 or YP_806867.1
2. Glutamate synthase (NADPH), EC 1.4.1.13
   2-Oxoglutarate + L-Glutamine + H+ + NADPH → 2 L-Glutamate + NADP+  (cytosol)
   Genes: YP_807720.1 and YP_807721.1

Glucan Metabolism
1. Glucan hydrolysis by beta-1,4- and beta-1,3 glucosidase
   3 H2O + Beta-1,3/1,4-glucan (Barley, n=4, Glc beta1->3,4 Glc) → 4 D-Glucose  (cytosol)
   Genes: YP_805982.1
2. Glucan hydrolysis by beta-1,4- and beta-1,3 glucosidase
   5 H2O + Beta-1,3/1,4-glucan (Barley, n=6, Glc beta1->3,4 Glc) → 6 D-Glucose  (cytosol)
   Genes: YP_805982.1

Glyoxylate Metabolism
1. Glycerate kinase, EC 2.7.1.31
   ATP + (R)-Glycerate → 3-Phospho-D-glycerate + ADP + H+  (cytosol)
2. Glycolate dehydrogenase (NAD), EC 1.1.1.79
   Glyoxylate + H+ + NADH → Glycolate + NAD+  (cytosol)
   Genes: YP_808022.1

Glyoxylate and dicarboxylate metabolism
1. Glycolate oxidase, EC 1.1.3.15
   Glycolate + O2 → Glyoxylate + Hydrogen peroxide  (cytosol)
   Genes: YP_807495.1

Calvin cycle/Pentose phosphate pathway
1. Glyoxalase I; Ni-dependent, EC 4.4.1.5
   (R)-S-Lactoylglutathione ⇌ Reduced glutathione + Methylglyoxal  (cytosol)
   Genes: YP_806907.1

Glutathione metabolism
1. Glutathione peridoxase, EC 1.11.1.9
   2 Reduced glutathione + Hydrogen peroxide → Oxidized glutathione + 2 H2O  (cytosol)
   Genes: YP_806135.1

Putative Transporters
1. 3-hydroxycinnamic acid transport via proton symport, reversible
   3-hydroxycinnamic acid [extracellular space] + H+ [extracellular space] ⇌ 3-hydroxycinnamic acid [cytosol] + H+ [cytosol]
   Genes: YP_807463.1
2. 3-(3-hydroxyphenyl)propionate transport via proton symport, reversible
   3-(3-hydroxy-phenyl)propionate [extracellular space] + H+ [extracellular space] ⇌ 3-(3-hydroxy-phenyl)propionate [cytosol] + H+ [cytosol]
   Genes: YP_807463.1

Glycine, serine, alanine, and threonine metabolism
1. HSDx, EC 1.1.1.3
   L-Homoserine + NAD+ ⇌ L-Aspartate 4-semialdehyde + H+ + NADH  (cytosol)
   Genes: YP_807342.1

Laminarine Metabolism
1. Laminaribiase
   H2O + Laminaribiose → 2 D-Glucose  (cytosol)
   Genes: YP_805982.1

Inositol phosphate metabolism
1. Myo Inositol 1 phosphate synthase, EC 5.5.1.4
   D-Glucose 6-phosphate → 1D-myo-Inositol 1-phosphate  (cytosol)

Nicotinate and nicotinamide metabolism
1. NAPRTase, EC 2.4.2.11
   H+ + Nicotinate + 5-Phospho-alpha-D-ribose 1-diphosphate → Nicotinate D-ribonucleotide + Diphosphate  (cytosol)
   Genes: YP_807018.1 or YP_807922.1

Biomass and maintenance functions
1. Nucleoside-triphosphatase (ATP), EC 3.6.4.9
   ATP + H2O → ADP + H+ + Phosphate  (cytosol)
   Genes: YP_806781.1 or YP_806837.1 or YP_807705.1
2. ATP maintenance requirement, EC 3.6.1.15, 3.6.1.3, 3.6.1.5
   ATP + H2O → ADP + H+ + Phosphate  (cytosol)
   Genes: none (spontaneous)

Nitrogen metabolism
1. Nitrite Reductase (Menaquinole-8, periplasm)
   3 Menaquinol 8 [cytosol] + 2 H+ [periplasm] + Nitrite [periplasm] → 3 Menaquinone 8 [cytosol] + 2 H2O [periplasm] + Ammonium [periplasm]

TCA cycle
1. Pyruvate carboxylase, EC 6.4.1.1
   ATP + Bicarbonate + Pyruvate → ADP + H+ + Oxaloacetate + Phosphate  (cytosol)
   Genes: YP_806538.1
2. Pyruvate dehydrogenase (dihydrolipoamide dehydrogenase) reversible, EC 1.8.1.4
   NAD+ + Dihydrolipoamide → H+ + NADH + Lipoamide  (cytosol)
   Genes: YP_796440.1 or YP_806531.1

Gluconeogenesis
1. Pyruvate dehydrogenase (lipoamide), EC 1.2.4.1
   H+ + Pyruvate + Lipoamide → CO2 + S-Acetyldihydrolipoamide  (cytosol)
   Genes: YP_796440.1
2. Pyruvate dehydrogenase (dihydrolipoamide) reversible, EC 2.3.1.12
   CoA + S-Acetyldihydrolipoamide ⇌ Acetyl-CoA + Dihydrolipoamide  (cytosol)

Phenylalanine metabolism
1. Phenylacetyl-CoA oxygenase/reductase
   H2 + O2 + Phenylacetyl-CoA → 1,2-Dihydroxy-1,2-dihydrophenylacetyl-CoA  (cytosol)

Homogentisate Pathway
1. L-Phenylalanine,tetrahydrobiopterin:oxygen oxidoreductase (4-hydroxylating) Phenylalanine, tyrosine and tryptophan biosynthesis EC:1.14.16.1
   O2 + L-Phenylalanine + Tetrahydrobiopterin → H2O + L-Tyrosine + 6,7-Dihydrobiopterin  (cytosol)

Propanoate metabolism
1. Propionyl-CoA carboxylase, EC 6.4.1.3
   ATP + Bicarbonate + Propanoyl-CoA → ADP + H+ + (S)-Methylmalonyl-CoA + Phosphate  (cytosol)

Respiration
1. Polyphosphate kinase
   ATP + Diphosphate → ADP + Inorganic triphosphate  (cytosol)
   Genes: YP_806300.1 or YP_807778.1
2. Polyphosphate kinase
   ATP + Phosphate → ADP + Diphosphate  (cytosol)
   Genes: YP_806300.1

Raffinose Metabolism
1. Raffinose hydrolyzing enzyme, EC 3.2.1.26
   H2O + Raffinose → D-Fructose + Melibiose  (cytosol)
   Genes: YP_807296.1

Pentose and glucuronate interconversions
1. Ribitol transport in via proton symporter
   H+ [extracellular space] + Ribitol [extracellular space] → H+ [cytosol] + Ribitol [cytosol]
2. Ribitol dehydrogenase, EC 1.1.1.56
   NAD+ + Ribitol ⇌ H+ + NADH + D-Ribulose  (cytosol)
   Genes: YP_807588.1

Oxidoreduction of electron transfer metabolites
1. Succinyl-coA reductase (NADPH), EC 1.2.1.76
   H+ + NADPH + Succinyl-CoA ⇌ CoA + NADP+ + Succinic semialdehyde  (cytosol)

Lipopolysaccharide biosynthesis
1. DTDP-4-dehydrorhamnose reductase, EC 1.1.1.133
   DTDP-L-rhamnose + NADP+ ⇌ DTDP-4-dehydro-6-deoxy-L-mannose + H+ + NADPH  (cytosol)
   Genes: YP_807209.1

Thiamine metabolism
1. Thiaminase, EC 3.5.99.2
   H2O + Thiamin → 4-Amino-5-hydroxymethyl-2-methylpyrimidine + 4-Methyl-5-(2-hydroxyethyl)-thiazole + H+  (cytosol)
   Genes: YP_805599.1

Tryptophan metabolism
1. Tryptophan transaminase, EC 2.6.1.27
   2-Oxoglutarate + L-Tryptophan ⇌ L-Glutamate + Indolepyruvate  (cytosol)
   Genes: YP_806826.1 or YP_807809.1